EMBL GEMs Acaricomes phytoseiuli DSM 14247: Tyrosine, Tryptophan, and Phenylalanine Metabolism
Organism: Acaricomes phytoseiuli DSM 14247
19 reactions and 21 genes.
The model file names no subsystems; reactions are grouped by the subsystem or pathway that their identifiers have in BiGG, VMH, KEGG or MetaCyc, so a group may be only a fragment of its pathway.

1. 3-deoxy-D-arabino-heptulosonate 7-phosphate synthetase, EC 2.5.1.54
   D-Erythrose 4-phosphate + H2O + Phosphoenolpyruvate → 2-Dehydro-3-deoxy-D-arabino-heptonate 7-phosphate + Phosphate  (cytosol)
   Genes: WP_018134658.1

2. 3-dehydroquinate synthase, EC 4.2.3.4
   2-Dehydro-3-deoxy-D-arabino-heptonate 7-phosphate → 3-Dehydroquinate + Phosphate  (cytosol)
   Genes: WP_018135682.1

3. 3-dehydroquinate dehydratase, irreversible, EC 4.2.1.10
   3-Dehydroquinate → 3-Dehydroshikimate + H2O  (cytosol)
   Genes: WP_018135116.1

4. Shikimate dehydrogenase, EC 1.1.1.282
   3-Dehydroshikimate + H+ + NADPH ⇌ NADP+ + Shikimate  (cytosol)
   Genes: WP_018134156.1 or WP_018135685.1

5. Shikimate kinase, EC 2.7.1.71
   ATP + Shikimate → ADP + H+ + Shikimate 5-phosphate  (cytosol)
   Genes: WP_018135683.1

6. 3-phosphoshikimate 1-carboxyvinyltransferase, EC 2.5.1.19
   Phosphoenolpyruvate + Shikimate 5-phosphate ⇌ 5-O-(1-Carboxyvinyl)-3-phosphoshikimate + Phosphate  (cytosol)
   Genes: WP_018134761.1

7. Chorismate synthase, EC 4.2.3.5
   5-O-(1-Carboxyvinyl)-3-phosphoshikimate → Chorismate + Phosphate  (cytosol)
   Genes: WP_018135684.1

8. Anthranilate synthase, EC 4.1.3.27
   Chorismate + L-Glutamine → Anthranilate + L-Glutamate + H+ + Pyruvate  (cytosol)
   Genes: WP_026174751.1

9. Anthranilate phosphoribosyltransferase, EC 2.4.2.18
   Anthranilate + 5-Phospho-alpha-D-ribose 1-diphosphate → Diphosphate + N-(5-Phospho-D-ribosyl)anthranilate  (cytosol)
   Genes: WP_018135618.1

10. Phosphoribosylanthranilate isomerase (irreversible), EC 5.3.1.24
   N-(5-Phospho-D-ribosyl)anthranilate → 1-(2-Carboxyphenylamino)-1-deoxy-D-ribulose 5-phosphate  (cytosol)
   Genes: WP_018135580.1

11. Indole-3-glycerol-phosphate synthase, EC 4.1.1.48
   1-(2-Carboxyphenylamino)-1-deoxy-D-ribulose 5-phosphate + H+ → C'-(3-Indolyl)-glycerol 3-phosphate + CO2 + H2O  (cytosol)
   Genes: WP_018135178.1

12. Tryptophan synthase (indoleglycerol phosphate), EC 4.2.1.20
   C'-(3-Indolyl)-glycerol 3-phosphate + L-Serine → Glyceraldehyde 3-phosphate + H2O + L-Tryptophan  (cytosol)
   Genes: WP_018135180.1 and WP_051064510.1

13. Tryptophan synthase (indoleglycerol phosphate), EC 4.2.1.20
   C'-(3-Indolyl)-glycerol 3-phosphate → Glyceraldehyde 3-phosphate + Indole  (cytosol)
   Genes: WP_018135180.1 and WP_051064510.1

14. Tryptophan synthase (indole), EC 4.2.1.20
   Indole + L-Serine → H2O + L-Tryptophan  (cytosol)
   Genes: WP_018135180.1 and WP_051064510.1

15. Phenylalanine transaminase, EC 2.6.1.9
   2-Oxoglutarate + L-Phenylalanine ⇌ L-Glutamate + Phenylpyruvate  (cytosol)
   Genes: WP_018134486.1 or WP_018135321.1 or WP_026174635.1 or WP_083906548.1

16. Tyrosine transaminase, EC 2.6.1.1, 2.6.1.5, 2.6.1.57
   2-Oxoglutarate + L-Tyrosine ⇌ 3-(4-Hydroxyphenyl)pyruvate + L-Glutamate  (cytosol)
   Genes: WP_018134486.1 or WP_026174635.1 or WP_083906548.1

17. Chorismate mutase, EC 5.4.99.5
   Chorismate → Prephenate  (cytosol)
   Genes: WP_051064452.1

18. Prephenate dehydrogenase, EC 1.3.1.12
   NAD+ + Prephenate → 3-(4-Hydroxyphenyl)pyruvate + CO2 + NADH  (cytosol)
   Genes: WP_018134122.1 or WP_051064452.1

19. Prephenate dehydratase, EC 4.2.1.91
   H+ + Prephenate → CO2 + H2O + Phenylpyruvate  (cytosol)
   Genes: WP_018134075.1

Genes: WP_018135618.1, WP_026174751.1, WP_051064452.1, WP_018135684.1, WP_018134658.1, WP_018135682.1, WP_018135116.1, WP_018135178.1, WP_018134486.1, WP_018135321.1, WP_026174635.1, WP_083906548.1, WP_018134122.1, WP_018134075.1, WP_018135580.1, WP_018134761.1, WP_018134156.1, WP_018135685.1, WP_018135683.1, WP_018135180.1, WP_051064510.1